One subsystem of Lactobacillus rhamnosus strain 784_LRHA (Tjmoutinho/Lactobacillus), a genome-scale metabolic model of Lacticaseibacillus rhamnosus: 4 reactions and 3 genes.
The model file names no subsystems; reactions are grouped by the subsystem or pathway that their identifiers have in BiGG, VMH, KEGG or MetaCyc, so a group may be only a fragment of its pathway.

1. rxn03366, EC 1.2.1.-
   H2O + NADP + 5-(2'-Formylethyl)-4,6-dihydroxypicolinate ⇌ NADPH + 2 H+ + 5-(2'-Carboxyethyl)-4,6-dihydroxypicolinate  (cytosol)
   Genes: 47715__SBML_DOTpSBML_DOT__peg_._2892

2. rxn03365, EC 1.2.1.-
   H2O + NAD + 5-(2'-Formylethyl)-4,6-dihydroxypicolinate ⇌ NADH + 2 H+ + 5-(2'-Carboxyethyl)-4,6-dihydroxypicolinate  (cytosol)
   Genes: 47715__SBML_DOTpSBML_DOT__peg_._2892

3. 2-oxoadipate dehydrogenase complex, EC 1.2.4.2, 1.8.1.4, 2.3.1.61
   NAD + CoA + H+ + 2-Oxoadipate ⇌ NADH + CO2 + Glutaryl-CoA  (cytosol)
   Genes: 47715__SBML_DOTpSBML_DOT__peg_._2581

4. Indole-3-acetamide amidohydrolase, EC 3.5.1.4
   H2O + Indole-3-acetamide → NH3 + Indoleacetate  (cytosol)
   Genes: 47715__SBML_DOTpSBML_DOT__peg_._2420

Genes: 47715__SBML_DOTpSBML_DOT__peg_._2892, 47715__SBML_DOTpSBML_DOT__peg_._2581, 47715__SBML_DOTpSBML_DOT__peg_._2420

Subsystem: Tryptophan metabolism